JX_bin_12_pep (JianfengLiu1/Biohydrogen_GEMs_iMeta): Amino acids and related molecules
Organism: an organism or community that the file does not name
6 reactions and 6 genes.
The model file names no subsystems; reactions are grouped by the subsystem or pathway that their identifiers have in BiGG, VMH, KEGG or MetaCyc, so a group may be only a fragment of its pathway.

1. Imidazole glycerol 3 phosphate synthase (IG3PS_1), EC 2.4.2.-, 4.1.3.-
   L-Glutamine + 5-[(5-phospho-1-deoxyribulos-1-ylamino)methylideneamino]-1-(5-phosphoribosyl)imidazole-4-carboxamide → 5-Amino-1-(5-Phospho-D-ribosyl)imidazole-4-carboxamide + D-erythro-1-(Imidazol-4-yl)glycerol 3-phosphate + L-Glutamate + H+  (cytosol)
   Genes: JX_bin_12_GM001295
   Rhea 24793, 24794; KEGG R04558; MetaNetX MNXR100811

2. Ornithine transacetylase (ORNTAC_1), EC 2.3.1.35
   N2-Acetyl-L-ornithine + L-Glutamate ⇌ N-Acetyl-L-glutamate + L Ornithine  (cytosol)
   Genes: JX_bin_12_GM001414
   Rhea 15349, 15350; KEGG R02282; MetaNetX MNXR102221

3. Ornithine carbamoyltransferase (OCBT_1), EC 2.1.3.3
   Carbamoyl phosphate + L Ornithine ⇌ L-Citrulline + H+ + Phosphate  (cytosol)
   Genes: JX_bin_12_GM001410
   Rhea 19513, 19514; KEGG R01398; MetaNetX MNXR102137

4. L methionine S oxide reductase  trdrd (METSR_S1), EC 1.8.4.13, 1.8.4.14
   L Methionine S oxide + Reduced thioredoxin → H2O + L-Methionine + Oxidized thioredoxin  (cytosol)
   Genes: JX_bin_12_GM001460
   KEGG R02025; MetaNetX MNXR101484

5. Phosphoribosyl AMP cyclohydrolase (PRAMPC_1), EC 3.5.4.19
   H2O + 1-(5-Phosphoribosyl)-AMP → 1-(5-Phosphoribosyl)-5-[(5-phosphoribosylamino)methylideneamino]imidazole-4-carboxamide  (cytosol)
   Genes: JX_bin_12_GM001296
   Rhea 20049, 20050; KEGG R04037; MetaNetX MNXR103154

6. 2 keto 4 methylthiobutyrate transamination (UNK5)
   2-keto-4-methylthiobutyrate + L-Aspartate → L-Methionine + Oxaloacetate  (cytosol)
   Genes: JX_bin_12_GM001291
   MetaNetX MNXR105129